Cardiolipin Biosynthesis CL(13:0/13:0/13:0/i-14:0) (SMP0665550)

Organism: Rattus norvegicus
Category: Metabolite Pathway / Metabolic
Propagated by homology from SMP0225037

Summary
Cardiolipin (CL) is an important component of the inner mitochondrial membrane where it constitutes about 20% of the total lipid composition. It is essential for the optimal function of numerous enzymes that are involved in mitochondrial energy metabolism (Wikipedia). Cardiolipin biosynthesis occurs mainly in the mitochondria, but there also exists an alternative synthesis route for CDP-diacylglycerol that takes place in the endoplasmic reticulum. This second route may supplement this pathway. All membrane-localized enzymes are coloured dark green in the image. First, dihydroxyacetone phosphate (or glycerone phosphate) from glycolysis is used by the cytosolic enzyme glycerol-3-phosphate dehydrogenase [NAD(+)] to synthesize sn-glycerol 3-phosphate. Second, the mitochondrial outer membrane enzyme glycerol-3-phosphate acyltransferase esterifies an acyl-group to the sn-1 position of sn-glycerol 3-phosphate to form 1-acyl-sn-glycerol 3-phosphate (lysophosphatidic acid or LPA). Third, the enzyme 1-acyl-sn-glycerol-3-phosphate acyltransferase converts LPA into phosphatidic acid (PA or 1,2-diacyl-sn-glycerol 3-phosphate) by esterifying an acyl-group to the sn-2 position of the glycerol backbone. PA is then transferred to the inner mitochondrial membrane to continue cardiolipin synthesis. Fourth, magnesium-dependent phosphatidate cytidylyltransferase catalyzes the conversion of PA into CDP-diacylglycerol. Fifth, CDP-diacylglycerol--glycerol-3-phosphate 3-phosphatidyltransferase synthesizes phosphatidylglycerophosphate (PGP). Sixth, phosphatidylglycerophosphatase and protein-tyrosine phosphatase dephosphorylates PGP to form phosphatidylglycerol (PG). Last, cardiolipin synthase catalyzes the synthesis of cardiolipin by transferring a phosphatidyl group from a second CDP-diacylglycerol to PG. It requires a divalent metal cation cofactor.

References
PMID 15057822, PMID 22673903, PMID 15489334, PMID 15632090